Exchange/demand reaction in Mycoplasma hyopneumoniae 232
Subsystem of AGORA2 Mycoplasma hyopneumoniae 232, a genome-scale metabolic model of Mycoplasma hyopneumoniae 232, version 2.01. It holds 143 reactions and 106 genes.
Reactions are grouped by the subsystem they have in other AGORA2 strains.

1. Demand for ATP, Cytosolic (DM_atp_c_)
   ATP + H2O => ADP + H+ + phosphate  (cytoplasm)
   MetaNetX MNXR892

2. DNA replication (dreplication)
   => DNA replication  (cytoplasm)
   Genes: (MHP_RS00470 or WP_011205935.1) and unknown gene and MHP_RS00580 and MHP_RS03430 and unknown gene and MHP_RS00180 and MHP_RS00005 and MHP_RS01375 and MHP_RS02155 and MHP_RS00185 and unknown gene and MHP_RS01960 and MHP_RS00630 and (WP_011206142.1 or MHP_RS01600 or MHP_RS02675) and MHP_RS03040 and (WP_011206485.1 or MHP_RS03305) and MHP_RS00010 and (MHP_RS00315 or WP_011205900.1) and unknown genes and (WP_011206484.1 or MHP_RS03300) and MHP_RS00610 and (WP_011206378.1 or MHP_RS02785)

3. Protein biosynthesis (pbiosynthesis)
   => Protein biosynthesis  (cytoplasm)
   Genes: unknown gene and MHP_RS03365 and MHP_RS00985 and MHP_RS00955 and MHP_RS03345 and MHP_RS01300 and MHP_RS00160 and MHP_RS03515 and MHP_RS01005 and MHP_RS00980 and MHP_RS00545 and MHP_RS01400 and unknown gene and MHP_RS00960 and MHP_RS02330 and MHP_RS01010 and MHP_RS00970 and MHP_RS03540 and MHP_RS00935 and unknown gene and MHP_RS01070 and MHP_RS00995 and MHP_RS01255 and MHP_RS00965 and MHP_RS00975 and MHP_RS03240 and MHP_RS03010 and MHP_RS03400 and MHP_RS01060 and MHP_RS00655 and MHP_RS01605 and MHP_RS00150 and MHP_RS02345 and MHP_RS01210 and MHP_RS03085 and MHP_RS01595 and MHP_RS00690 and MHP_RS03235 and unknown gene and MHP_RS00910 and MHP_RS02120 and MHP_RS00700 and MHP_RS01000 and MHP_RS00175 and MHP_RS01305 and MHP_RS02145 and MHP_RS00465 and unknown gene and MHP_RS00415 and MHP_RS00155 and MHP_RS00060 and MHP_RS00940 and (WP_011206013.1 or MHP_RS00890) and MHP_RS00455 and MHP_RS00950 and MHP_RS01260 and MHP_RS01025 and MHP_RS03395 and MHP_RS00410 and MHP_RS01015 and MHP_RS03435 and MHP_RS03375 and MHP_RS00535 and MHP_RS01055 and MHP_RS00880 and MHP_RS00335 and MHP_RS00945 and MHP_RS01295 and MHP_RS00705 and MHP_RS00990 and MHP_RS03090 and MHP_RS01020 and MHP_RS00295 and MHP_RS00540 and unknown genes and MHP_RS01030

4. RNA transcription (rtranscription)
   => RNA transcription  (cytoplasm)
   Genes: MHP_RS03230 and unknown genes and MHP_RS00460 and MHP_RS03225 and unknown gene and MHP_RS00320 and unknown gene and (WP_011284169.1 or MHP_RS02130) and unknown gene and MHP_RS03060 and (MHP_RS03535 or WP_014580051.1) and MHP_RS03555

Boundary reactions, cytoplasm, leaves the system: 5-deoxyribose.

Boundary reactions, extracellular, both ways: 1,2-Diacyl-sn-glycerol (dioctadecanoyl, n-C18:0); meso-2,6-Diaminoheptanedioate; 2-Demethylmenaquinone 8; 4-Aminobenzoate; Acetate; Acetaldehyde; N-acetyl-D-glucosamine; Adenine; Adenosine; Adenosylcobalamin; 2-Oxoglutarate; L-alanine; L-alanyl-L-aspartate; L-alanyl-L-glutamine; L-alanyl-L-glutamate; L-alanylglycine; L-alanyl-L-histidine; L-alanyl-L-leucine; L-alanyl-L-threonine; L-arabinose; Arbutin; L-arginine; L-asparagine; L-aspartate; Biotin; calcium(2+); Cobinamide; L-cysteinylglycine; cholesterol; Citrate; Chloride; Carbon dioxide; Coenzyme A; Co2+; chromate; Cu2+; L-cysteine; dATP; Deoxycytidine; Gemcitabine; 2,2-Difluorodeoxyuridine; 2-deoxy-D-ribose; dTTP; Ethanolamine; Fe2+; Fe3+; Folate; Formate; D-Fructose; Fumarate; galactitol; D-Glucosamine; D-glucose; L-glutamine; L-glutamate; Glycine; Glycyl-L-asparagine; Glycyl-L-aspartate; Glycerol; Gly-Cys; Glycyl-L-glutamine; Glycyl-L-glutamate; Glycylleucine; Glycyl-L-methionine; Glycylphenylalanine; Glycylproline; Glycyl-L-tyrosine; Oxidized glutathione; GTP; Guanine; proton; Water; Hydrogen sulfide; L-histidine; Hypoxanthine; L-isoleucine; Inosine; potassium; L-lactate; lanosterol; L-leucine; L-lysine; Maltose; D-Mannose; L-methionine; L-methionyl-L-alanine; magnesium; Mn2+; D-Mannitol; Menaquinone 7; Menaquinone 8; Nicotinate; Nicotinamide adenine dinucleotide phosphate; Nicotinamide; Ammonium; Nitrate; O2; octadecanoate (n-C18:0); octadecenoate (n-C18:1); Ornithine; Orotate; L-phenylalanine; Protoheme; hydrogenphosphate; (R)-Pantothenate; L-proline; Putrescine; Pyridoxamine; Pyridoxal; Pyridoxal 5-phosphate; Pyridoxine; Pyruvate; Ubiquinone-8; D-ribose; Riboflavin; Salicin; D-glucitol; L-serine; Siroheme; sulfate; Spermidine; starch, structure 1 (1,6-{7[1,4-Glc], 4[1,4-Glc]}); starch, structure 2 (1,6-{2[1,4-Glc], [1,4-Glc]}); Succinate; Sucrose; Thiamin; Thiamin monophosphate; L-threonine; Thymidine; Trehalose; L-tryptophan; L-tyrosine; uracil; L-valine; Xanthine; aldehydo-D-xylose; Zinc.

Boundary reactions, cytoplasm, both ways: Produced biomass.